ST32133_grampos_2022gapclosed (jeremymchacon/comets_protocols): Pentose phosphate pathway
Organism: an organism or community that the file does not name
10 reactions and 18 genes.
The model file names no subsystems; reactions are grouped by the subsystem or pathway that their identifiers have in BiGG, VMH, KEGG or MetaCyc, so a group may be only a fragment of its pathway.

reaction | equation | compartment | EC | gene rule | PMID
G6PDH2r: Glucose 6-phosphate dehydrogenase | D-Glucose 6-phosphate + NADP+ ⇌ 6-phospho-D-glucono-1,5-lactone + H+ + NADPH | cytosol | 1.1.1.49 | ST2676255079 | -
PGL: 6-phosphogluconolactonase | 6-phospho-D-glucono-1,5-lactone + H2O → 6-Phospho-D-gluconate + H+ | cytosol | 3.1.1.31 | G_ST2676248106 or ST2676249659 or ST2676255468 | -
EDD: 6-phosphogluconate dehydratase | 6-Phospho-D-gluconate → 2-Dehydro-3-deoxy-D-gluconate 6-phosphate + H2O | cytosol | 4.2.1.12 | ST2676255780 | -
EDA: 2-dehydro-3-deoxy-phosphogluconate aldolase | 2-Dehydro-3-deoxy-D-gluconate 6-phosphate → Glyceraldehyde 3-phosphate + Pyruvate | cytosol | 4.1.2.55 | G_ST2676250102 or ST2676251834 or ST2676254513 | -
TALA: Transaldolase | Glyceraldehyde 3-phosphate + Sedoheptulose 7-phosphate ⇌ D-Erythrose 4-phosphate + D-Fructose 6-phosphate | cytosol | 2.2.1.2 | ST2676249656 | -
TKT2: Transketolase | D-Erythrose 4-phosphate + D-Xylulose 5-phosphate ⇌ D-Fructose 6-phosphate + Glyceraldehyde 3-phosphate | cytosol | 2.2.1.1 | G_ST2676247929 or ST2676249655 or (G_ST2676247929 and ST2676247930) | -
TKT1: Transketolase | Alpha-D-Ribose 5-phosphate + D-Xylulose 5-phosphate ⇌ Glyceraldehyde 3-phosphate + Sedoheptulose 7-phosphate | cytosol | 2.2.1.1 | G_ST2676247929 or ST2676249655 or (G_ST2676247929 and ST2676247930) | -
GND: Phosphogluconate dehydrogenase | 6-Phospho-D-gluconate + NADP+ → CO2 + NADPH + D-Ribulose 5-phosphate | cytosol | 1.1.1.44 | G_ST2676248332 or ST2676252005 or ST2676255076 | -
RPE: Ribulose 5-phosphate 3-epimerase | D-Ribulose 5-phosphate ⇌ D-Xylulose 5-phosphate | cytosol | 5.1.3.1 | ST2676249001 | -
RPI: Ribose-5-phosphate isomerase | Alpha-D-Ribose 5-phosphate ⇌ D-Ribulose 5-phosphate | cytosol | 5.3.1.6 | G_ST2676250548 or ST2676255832 | -

Genes: G_ST2676250102, ST2676251834, ST2676254513, ST2676255780, ST2676255079, G_ST2676248332, ST2676252005, ST2676255076, G_ST2676248106, ST2676249659, ST2676255468, ST2676249001, G_ST2676250548, ST2676255832, ST2676249656, G_ST2676247929, ST2676249655, ST2676247930